521006.8 (emmamglass/Bacterial_Pathogens_GENRE_Database): genome-scale metabolic model of Neisseria gonorrhoeae NCCP11945
File 521006.8.sbml in the GitHub repository emmamglass/Bacterial_Pathogens_GENRE_Database.

The model has 1040 reactions, 1131 metabolites and 727 genes. Metabolites by compartment: cytosol 1087, extracellular 44.
The model file names no subsystems; reactions are grouped by the subsystem or pathway that their identifiers have in BiGG, VMH, KEGG or MetaCyc, so a group may be only a fragment of its pathway.

Subsystems (reactions, genes):
- Reactions with no subsystem: 123, 122
- Purine metabolism: 67, 78
- Pyrimidine metabolism: 45, 57
- Exchange and demand reactions: 45, 0
- Transport: 42, 0
- Fatty acid biosynthesis: 41, 14
- Arginine and proline metabolism: 25, 21
- Cysteine and methionine metabolism: 24, 36
- Porphyrin and chlorophyll metabolism: 23, 28
- Glycolysis / Gluconeogenesis: 21, 32
- Glycine, serine and threonine metabolism: 20, 26
- Aminoacyl-tRNA biosynthesis: 20, 30
- Metabolism of xenobiotics by cytochrome P450: 20, 5
- Phenylalanine, tyrosine and tryptophan biosynthesis: 18, 22
- Ubiquinone and other terpenoid-quinone biosynthesis: 18, 14
- Valine, leucine and isoleucine biosynthesis: 17, 12
- Alanine, aspartate and glutamate metabolism: 17, 22
- Folate biosynthesis: 17, 12
- Glycerophospholipid metabolism: 17, 13
- Valine, leucine and isoleucine degradation: 16, 7
- Lipopolysaccharide biosynthesis: 16, 19
- Pentose phosphate pathway: 14, 16
- Amino sugar and nucleotide sugar metabolism: 14, 15
- One carbon pool by folate: 14, 10
- Pantothenate and CoA biosynthesis: 13, 11
- Nicotinate and nicotinamide metabolism: 13, 15
- Citrate cycle (TCA cycle): 12, 21
- Pyruvate metabolism: 11, 15
- Nitrogen metabolism: 10, 15
- Vitamin B6 metabolism: 10, 6
- Lysine biosynthesis: 10, 14
- Terpenoid backbone biosynthesis: 9, 8
- Glutathione metabolism: 9, 10
- Histidine metabolism: 9, 11
- Carotenoid biosynthesis: 9, 5
- Riboflavin metabolism: 9, 9
- Glyoxylate and dicarboxylate metabolism: 8, 16
- Thiamine metabolism: 8, 8
- Peptidoglycan biosynthesis: 7, 12
- Fatty Acid Degradation: 7, 7
- Biotin metabolism: 7, 9
- Fatty acid elongation: 7, 1
- Propanoate metabolism: 6, 8
- Phenylalanine metabolism: 6, 8
- Selenocompound metabolism: 6, 16
- Methane metabolism: 6, 7
- Streptomycin biosynthesis: 6, 8
- Glucosinolate biosynthesis: 6, 1
- Chlorocyclohexane and chlorobenzene degradation: 5, 2
- Drug metabolism - other enzymes: 5, 3
- Starch and sucrose metabolism: 5, 9
- Fructose and mannose metabolism: 5, 5
- Tryptophan metabolism: 5, 5
- Glycerolipid metabolism: 4, 9
- Toluene degradation: 4, 3
- Drug metabolism - cytochrome P450: 4, 5
- Inositol phosphate metabolism: 4, 2
- beta-Alanine metabolism: 4, 4
- Aminobenzoate degradation: 4, 5
- Taurine and hypotaurine metabolism: 3, 6
- D-Glutamine and D-glutamate metabolism: 3, 3
- Monoterpenoid biosynthesis: 3, 1
- Phenylpropanoid biosynthesis: 3, 3
- Benzoate degradation: 3, 3
- fatty acid beta-oxidation II (peroxisome): 3, 2
- Sulfur metabolism: 3, 3
- Cyanoamino acid metabolism: 3, 3
- Lysine degradation: 3, 3
- Biosynthesis of 12-, 14- and 16-membered macrolides: 3, 1
- Nitrotoluene degradation: 3, 1
- Fluorobenzoate degradation: 2, 2
- Chloroalkane and chloroalkene degradation: 2, 4
- Naphthalene degradation: 2, 3
- Tyrosine metabolism: 2, 4
- Sphingolipid metabolism: 2, 2
- Galactose metabolism: 2, 5
- molybdenum cofactor biosynthesis: 2, 4
- Styrene degradation: 2, 2
- Pentose and glucuronate interconversions: 2, 2
- Butanoate metabolism: 2, 1
- Lipoic acid metabolism: 2, 1
- Ether lipid metabolism: 2, 1
- alpha-Linolenic acid metabolism: 2, 1
- Carbon fixation in photosynthetic organisms: 2, 2
- D-Alanine metabolism: 2, 2
- superpathway of seleno-compound metabolism: 1, 3
- pyruvate fermentation to acetate and lactate I: 1, 5
- C5-Branched dibasic acid metabolism: 1, 2
- superpathway of cytosolic glycolysis (plants), pyruvate dehydrogenase and TCA cycle: 1, 5
- Limonene and pinene degradation: 1, 1
- Xylene degradation: 1, 1
- superpathway of (Kdo)2-lipid A biosynthesis: 1, 1
- Retinol metabolism: 1, 3
- glycerol degradation V: 1, 1
- Steroid hormone biosynthesis: 1, 1
- Cutin, suberine and wax biosynthesis: 1, 1
- Butirosin and neomycin biosynthesis: 1, 1
- Novobiocin biosynthesis: 1, 1
- cyanate degradation: 1, 2
- Penicillin and cephalosporin biosynthesis: 1, 1
- Biosynthesis of unsaturated fatty acids: 1, 2
- Glycosphingolipid biosynthesis - ganglio series: 1, 1
- Kdo transfer to lipid IVA III (Chlamydia): 1, 2
- Arachidonic acid metabolism: 1, 1
- Linoleic acid metabolism: 1, 1
- Biosynthesis of type II polyketide backbone: 1, 1
- Biosynthesis of ansamycins: 1, 1
- enterobacterial common antigen biosynthesis: 1, 1
- unsaturated, even numbered fatty acid beta-oxidation: 1, 1
- Zeatin biosynthesis: 1, 1
- L-proline biosynthesis II (from arginine): 1, 0
- lovastatin biosynthesis: 1, 0
- superpathway of chorismate metabolism: 1, 0
- L-methionine biosynthesis IV (archaea): 1, 0
- adenosylcobalamin biosynthesis I (anaerobic): 1, 0

Biomass reaction Biomass Reaction: 0.4 Protein biosynthesis + 0.15 RNA transcription + 0.05 DNA replication + 0.05 Lipid + 0.2 Cofactor Pool + 20 H2O + 20 ATP => Biomass + 20 ADP + 20 Phosphate